SRR9205694.asm1 (Gibbons-Lab/2021_microbiome_course_data): Purine and Pyrimidine Biosynthesis
Organism: an organism or community that the file does not name
28 reactions and 28 genes.
The model file names no subsystems; reactions are grouped by the subsystem or pathway that their identifiers have in BiGG, VMH, KEGG or MetaCyc, so a group may be only a fragment of its pathway.

- L-Aspartate + GTP + IMP => N6-(1,2-Dicarboxyethyl)-AMP + GDP + 2 H+ + Phosphate in the cytosol. Adenylosuccinate synthase (EC 6.3.4.4), encoded by k141_50_157.
- N6-(1,2-Dicarboxyethyl)-AMP <=> AMP + Fumarate in the cytosol. Adenylsuccinate lyase (EC 4.3.2.2), encoded by k141_35_124.
- (S)-2-[5-Amino-1-(5-phospho-D-ribosyl)imidazole-4-carboxamido]succinate <=> 5-Amino-1-(5-Phospho-D-ribosyl)imidazole-4-carboxamide + Fumarate in the cytosol. Adenylosuccinate lyase (EC 4.3.2.2), encoded by k141_35_124.
- 10-Formyltetrahydrofolate + 5-Amino-1-(5-Phospho-D-ribosyl)imidazole-4-carboxamide <=> 5-Formamido-1-(5-phospho-D-ribosyl)imidazole-4-carboxamide + 5,6,7,8-Tetrahydrofolate in the cytosol. Phosphoribosylaminoimidazolecarboxamide formyltransferase (EC 2.1.2.3), encoded by k141_7_15.
- H2O + IMP <=> 5-Formamido-1-(5-phospho-D-ribosyl)imidazole-4-carboxamide in the cytosol. IMP cyclohydrolase (EC 2.1.2.3, 3.5.4.10), encoded by k141_7_15.
- 10-Formyltetrahydrofolate + N1-(5-Phospho-D-ribosyl)glycinamide <=> N2-Formyl-N1-(5-phospho-D-ribosyl)glycinamide + H+ + 5,6,7,8-Tetrahydrofolate in the cytosol. Phosphoribosylglycinamide formyltransferase (EC 2.1.2.2), encoded by k141_39_37 or k141_7_14 or k141_7_16.
- ATP + N2-Formyl-N1-(5-phospho-D-ribosyl)glycinamide + L-Glutamine + H2O => ADP + 2-(Formamido)-N1-(5-phospho-D-ribosyl)acetamidine + L-Glutamate + 2 H+ + Phosphate in the cytosol. Phosphoribosylformylglycinamidine synthase (EC 6.3.5.3), encoded by k141_7_20.
- ATP + 2-(Formamido)-N1-(5-phospho-D-ribosyl)acetamidine => ADP + 5-amino-1-(5-phospho-D-ribosyl)imidazole + H+ + Phosphate in the cytosol. Phosphoribosylaminoimidazole synthase (EC 6.3.3.1), encoded by k141_7_14 or k141_7_17.
- 5-amino-1-(5-phospho-D-ribosyl)imidazole + ATP + Bicarbonate => 5-phosphoribosyl-5-carboxyaminoimidazole + ADP + H+ + Phosphate in the cytosol. Phosphoribosylaminoimidazole carboxylase (EC 6.3.4.18), encoded by k141_7_21 or k141_7_22.
- 5-amino-1-(5-phospho-D-ribosyl)imidazole-4-carboxylate <=> 5-phosphoribosyl-5-carboxyaminoimidazole in the cytosol. Phosphoribosylaminoimidazole carboxylase (mutase rxn) (EC 5.4.99.18), encoded by k141_7_22.
- (S)-Dihydroorotate + Fumarate => Orotate + Succinate in the cytosol. Fumarate dependent DHORD (EC 1.3.98.1), encoded by k141_19_16 or k141_19_182 or k141_19_40.
- Orotidine 5'-phosphate + Diphosphate <=> Orotate + 5-Phospho-alpha-D-ribose 1-diphosphate in the cytosol. Orotate phosphoribosyltransferase (EC 2.4.2.10), encoded by k141_19_186.
- L-Glutamine + H2O + 5-Phospho-alpha-D-ribose 1-diphosphate => L-Glutamate + Diphosphate + 5-Phospho-beta-D-ribosylamine in the cytosol. Glutamine phosphoribosyldiphosphate amidotransferase (EC 2.4.2.14), encoded by k141_7_18.
- ATP + Glycine + 5-Phospho-beta-D-ribosylamine <=> ADP + N1-(5-Phospho-D-ribosyl)glycinamide + H+ + Phosphate in the cytosol. Phosphoribosylglycinamide synthase (EC 6.3.4.13), encoded by k141_7_14 or k141_7_17.
- ATP + Formate + N1-(5-Phospho-D-ribosyl)glycinamide => ADP + N2-Formyl-N1-(5-phospho-D-ribosyl)glycinamide + H+ + Phosphate in the cytosol. GAR transformylase-T (EC 2.1.2.-), encoded by k141_39_37 or k141_7_16.
- L-Aspartate + Carbamoyl phosphate => N-Carbamoyl-L-aspartate + H+ + Phosphate in the cytosol. Aspartate carbamoyltransferase (EC 2.1.3.2), encoded by k141_19_180 or k141_19_187 or (k141_19_178 and k141_19_187).
- (S)-Dihydroorotate + H2O <=> N-Carbamoyl-L-aspartate + H+ in the cytosol. Dihydroorotase (EC 3.5.2.3), encoded by k141_19_178 or k141_19_187.
- ATP + L-Glutamine + H2O + UTP => ADP + CTP + L-Glutamate + 2 H+ + Phosphate in the cytosol. CTP synthase (glutamine) (EC 6.3.4.2), encoded by k141_4_67.
- (S)-Dihydroorotate + Ubiquinone-8 => Orotate + Ubiquinol-8 in the cytosol. Dihydoorotic acid dehydrogenase (quinone8), encoded by k141_19_181 or k141_19_40 or (k141_19_181 and k141_19_182).
- (S)-Dihydroorotate + Menaquinone 8 => Menaquinol 8 + Orotate in the cytosol. Dihydroorotic acid (menaquinone-8), encoded by k141_19_40 or (k141_19_181 and k141_19_182).
- (S)-Dihydroorotate + O2 => Hydrogen peroxide + Orotate in the cytosol. Dihydoorotic acid dehydrogenase  irreversible (EC 1.3.99.11), encoded by k141_19_40 or (k141_19_181 and k141_19_182).
- H2O + IMP + NAD+ => H+ + NADH + Xanthosine 5'-phosphate in the cytosol. IMP dehydrogenase (EC 1.1.1.205), encoded by k141_49_15.
- ATP + Ammonium + Xanthosine 5'-phosphate => AMP + GMP + 2 H+ + Diphosphate in the cytosol. GMP synthase (EC 6.3.5.2), encoded by k141_49_14.
- DATP + GMP <=> DADP + GDP in the cytosol. Guanylate kinase  GMPdATP (EC 2.7.4.8), encoded by k141_44_162.
- ATP + L-Glutamine + H2O + Xanthosine 5'-phosphate => AMP + L-Glutamate + GMP + 2 H+ + Diphosphate in the cytosol. GMP synthase (EC 6.3.5.2), encoded by k141_49_14.
- H+ + Orotidine 5'-phosphate => CO2 + UMP in the cytosol. Orotidine-5'-phosphate decarboxylase (EC 4.1.1.23), encoded by k141_19_183.
- 5-amino-1-(5-phospho-D-ribosyl)imidazole-4-carboxylate + L-Aspartate + ATP => (S)-2-[5-Amino-1-(5-phospho-D-ribosyl)imidazole-4-carboxamido]succinate + ADP + H+ + Phosphate in the cytosol. Phosphoribosylaminoimidazolesuccinocarboxamide synthase (EC 6.3.2.6), encoded by k141_7_19.
- Alpha-D-Ribose 5-phosphate + Uracil <=> H2O + Pseudouridine 5 phosphate in the cytosol. YUMP synthetase, encoded by k141_26_55 or k141_50_164 or (k141_50_164 and k141_53_16).

Genes: k141_35_124, k141_50_157, k141_7_15, k141_7_21, k141_7_22, k141_19_180, k141_19_187, k141_19_178, k141_4_67, k141_19_181, k141_19_40, k141_19_182, k141_19_16, k141_39_37, k141_7_14, k141_7_16, k141_44_162, k141_7_18, k141_49_14, k141_49_15, k141_19_183, k141_19_186, k141_7_17, k141_7_19, k141_7_20, k141_26_55, k141_50_164, k141_53_16